One subsystem of Path2Models BMID000000140248, a genome-scale metabolic model of Streptomyces coelicolor (strain ATCC BAA-471 / A3(2) / M145): 1 reaction and 2 genes.
The model assigns no subsystems; reactions are grouped by the KEGG pathway of their KEGG reaction, so a group may be only a fragment of its pathway. Arrows are two-way because the pipeline did not curate directions.

reaction | equation | compartment | EC | gene rule | PMID
(1S,2R)-1-C-(indol-3-yl)glycerol 3-phosphate D-glyceraldehyde-3-phosphate-lyase | indole + D-glyceraldehyde 3-phosphate <=> (1S,2R)-1-C-(indol-3-yl)glycerol 3-phosphate(2-) | intracellular | 4.1.2.8, 4.2.1.20 | SCO2036 or MetaCyc_SCO2036_MONOMER | -

Subsystem: Benzoxazinoid biosynthesis